A KEGG organism pathway
Organism: Bacillus cereus G9842 (Prokaryotes > Bacteria > Bacilli > Bacillus)
Projected from a reference pathway through KEGG orthologs, so not all of it need apply to this organism.

Reaction sequence 1:
1. 5-(2-Hydroxyethyl)-4-methylthiazole => 4-Methyl-5-(2-phosphooxyethyl)thiazole. ATP + 5-(2-Hydroxyethyl)-4-methylthiazole <=> ADP + 4-Methyl-5-(2-phosphooxyethyl)thiazole (R04448, EC 2.7.1.50). Catalysed by hydroxyethylthiazole kinase: thiM (BCG9842_B4885).
2. New starting compound: 4-Amino-5-hydroxymethyl-2-methylpyrimidine => 4-Amino-2-methyl-5-(phosphooxymethyl)pyrimidine. ATP + 4-Amino-5-hydroxymethyl-2-methylpyrimidine <=> ADP + 4-Amino-2-methyl-5-(phosphooxymethyl)pyrimidine (R03471, EC 2.7.1.49). Catalysed by hydroxymethylpyrimidine/phosphomethylpyrimidine kinase: thiD1 (BCG9842_B4540).
3. 4-Amino-2-methyl-5-(phosphooxymethyl)pyrimidine => 4-Amino-5-hydroxymethyl-2-methylpyrimidine diphosphate. ATP + 4-Amino-2-methyl-5-(phosphooxymethyl)pyrimidine <=> ADP + 4-Amino-5-hydroxymethyl-2-methylpyrimidine diphosphate (R04509, EC 2.7.4.7). Catalysed by hydroxymethylpyrimidine/phosphomethylpyrimidine kinase: thiD1.
4. 4-Amino-5-hydroxymethyl-2-methylpyrimidine diphosphate + 4-Methyl-5-(2-phosphooxyethyl)thiazole => Thiamin monophosphate. 4-Amino-5-hydroxymethyl-2-methylpyrimidine diphosphate + 4-Methyl-5-(2-phosphooxyethyl)thiazole <=> Diphosphate + Thiamin monophosphate (R03223, EC 2.5.1.3). Catalysed by thiamine-phosphate pyrophosphorylase: thiE (BCG9842_B4884).

Reaction sequence 2 (genes listed for only part of it):
1. Sulfur-carrier protein => Adenylyl-[sulfur-carrier protein]. Sulfur-carrier protein + ATP <=> Adenylyl-[sulfur-carrier protein] + Diphosphate (R07459, EC 2.7.7.73). Catalysed by sulfur carrier protein ThiS adenylyltransferase: BCG9842_B4541.
2. Adenylyl-[sulfur-carrier protein] => Thiocarboxy-[sulfur-carrier protein]. [Enzyme]-S-sulfanylcysteine + Adenylyl-[sulfur-carrier protein] + Reduced acceptor <=> AMP + Thiocarboxy-[sulfur-carrier protein] + [Enzyme]-cysteine + Acceptor (R07461, EC 2.8.1.4). Catalysed by tRNA uracil 4-sulfurtransferase: thiI (BCG9842_B0479).
3. New starting compound: Glycine => Iminoglycine. Glycine + Oxygen <=> Iminoglycine + Hydrogen peroxide (R07463, EC 1.4.3.19). Catalysed by glycine oxidase: thiO (BCG9842_B4544).
4. 1-Deoxy-D-xylulose 5-phosphate + Iminoglycine + Thiocarboxy-[sulfur-carrier protein] => 2-[(2R,5Z)-2-Carboxy-4-methylthiazol-5(2H)-ylidene]ethyl phosphate. 1-Deoxy-D-xylulose 5-phosphate + Iminoglycine + Thiocarboxy-[sulfur-carrier protein] <=> 2-[(2R,5Z)-2-Carboxy-4-methylthiazol-5(2H)-ylidene]ethyl phosphate + Sulfur-carrier protein + 2 H2O (R10247, EC 2.8.1.10). Catalysed by thiazole synthase: thiG (BCG9842_B4542).
5. 2-[(2R,5Z)-2-Carboxy-4-methylthiazol-5(2H)-ylidene]ethyl phosphate <=> 2-(2-Carboxy-4-methylthiazol-5-yl)ethyl phosphate (R09977, EC 5.3.99.10). Catalysed by thiazole tautomerase (transcriptional regulator TenI): tenI (BCG9842_B4545).
6. New starting compound: Aminoimidazole ribotide => 4-Amino-2-methyl-5-(phosphooxymethyl)pyrimidine. Aminoimidazole ribotide + S-Adenosyl-L-methionine <=> 4-Amino-2-methyl-5-(phosphooxymethyl)pyrimidine + 5'-Deoxyadenosine + L-Methionine + Formate + CO (R03472, EC 4.1.99.17). Catalysed by phosphomethylpyrimidine synthase: thiC (BCG9842_B5612).
7. 4-Amino-2-methyl-5-(phosphooxymethyl)pyrimidine => 4-Amino-5-hydroxymethyl-2-methylpyrimidine diphosphate. Reaction R04509 (thiD1), as in step 3 of reaction sequence 1.
8. 4-Amino-5-hydroxymethyl-2-methylpyrimidine diphosphate + 2-(2-Carboxy-4-methylthiazol-5-yl)ethyl phosphate => Thiamin monophosphate. 4-Amino-5-hydroxymethyl-2-methylpyrimidine diphosphate + 2-(2-Carboxy-4-methylthiazol-5-yl)ethyl phosphate <=> Thiamin monophosphate + Diphosphate + CO2 (R10712, EC 2.5.1.3). Catalysed by thiamine-phosphate pyrophosphorylase: thiE.
9. Thiamin monophosphate => Thiamin diphosphate. Reaction R00617. No gene is listed for this step.

Further reactions:
* Thiamin monophosphate => Thiamine. Thiamin monophosphate + H2O <=> Thiamine + Orthophosphate (R02135, EC 3.1.3.1, 3.1.3.100). Catalysed by alkaline phosphatase: BCG9842_B2238, BCG9842_B0771; ribosome biogenesis GTPase / thiamine phosphate phosphatase: rsgA (BCG9842_B3299), BCG9842_B1283.
* Thiamine => Thiamin diphosphate. ATP + Thiamine <=> AMP + Thiamin diphosphate (R00619, EC 2.7.6.2). Catalysed by thiamine pyrophosphokinase: BCG9842_B1285.
* Thiamin diphosphate => Thiamin monophosphate. Thiamin diphosphate + H2O <=> Thiamin monophosphate + Orthophosphate (R00615, EC 3.6.1.-). Catalysed by ribosome biogenesis GTPase / thiamine phosphate phosphatase: rsgA, BCG9842_B1283.
* Thiamin diphosphate => Thiamin triphosphate. Thiamin diphosphate + ADP <=> Thiamin triphosphate + AMP (R11319, EC 2.7.4.3). Catalysed by adenylate kinase: adk (BCG9842_B5174).
* Thiamine => 4-Amino-5-hydroxymethyl-2-methylpyrimidine + 5-(2-Hydroxyethyl)-4-methylthiazole. Thiamine + H2O <=> 4-Amino-5-hydroxymethyl-2-methylpyrimidine + 5-(2-Hydroxyethyl)-4-methylthiazole + H+ (R02133, EC 3.5.99.2). Catalysed by thiaminase (transcriptional activator TenA): tenA (BCG9842_B2739), BCG9842_B4549.
* N-Formyl-4-amino-5-aminomethyl-2-methylpyrimidine => 4-Amino-5-aminomethyl-2-methylpyrimidine. N-Formyl-4-amino-5-aminomethyl-2-methylpyrimidine + H2O <=> 4-Amino-5-aminomethyl-2-methylpyrimidine + Formate (R11313, EC 3.5.1.-). Catalysed by formylaminopyrimidine deformylase: BCG9842_B4825.
* 4-Amino-5-aminomethyl-2-methylpyrimidine => 4-Amino-5-hydroxymethyl-2-methylpyrimidine. 4-Amino-5-aminomethyl-2-methylpyrimidine + H2O <=> 4-Amino-5-hydroxymethyl-2-methylpyrimidine + Ammonia (R09993, EC 3.5.99.2). Catalysed by thiaminase (transcriptional activator TenA): tenA, BCG9842_B4549.
* D-Glyceraldehyde 3-phosphate + Pyruvate => 1-Deoxy-D-xylulose 5-phosphate. Pyruvate + D-Glyceraldehyde 3-phosphate <=> 1-Deoxy-D-xylulose 5-phosphate + CO2 (R05636, EC 2.2.1.7). Catalysed by 1-deoxy-D-xylulose-5-phosphate synthase: dxs (BCG9842_B0947).
* [Enzyme]-cysteine + L-Cysteine => [Enzyme]-S-sulfanylcysteine. [Enzyme]-cysteine + L-Cysteine <=> [Enzyme]-S-sulfanylcysteine + L-Alanine (R07460, EC 2.8.1.7). Catalysed by cysteine desulfurase: BCG9842_B0478, BCG9842_B0719, BCG9842_B0686.

The pathway described above: Thiamine metabolism - Bacillus cereus G9842
KEGG pathway bcg00730
Class: Metabolism > Metabolism of cofactors and vitamins

Modules complete in this genome:
* Thiamine salvage pathway, HMP/HET => TMP (M00899)
